Streptomycin biosynthesis in an organism or community that the file does not name
Subsystem of gapfilled_cpd00201_c0 (C-CoMP-STC/GEM-mit1002), a genome-scale metabolic model of an organism or community that the file does not name. It holds 6 reactions and 7 genes.
The model file names no subsystems; reactions are grouped by the subsystem or pathway that their identifiers have in BiGG, VMH, KEGG or MetaCyc, so a group may be only a fragment of its pathway.

reaction | equation | compartment | EC | gene rule | PMID
dTTP:alpha-D-glucose-1-phosphate thymidylyltransferase | Glucose-1-phosphate + TTP → PPi + dTDPglucose | cytosol | 2.7.7.24 | 3444 | -
dTDPglucose 4,6-hydro-lyase | dTDPglucose → H2O + dTDP-4-oxo-6-deoxy-D-glucose | cytosol | 4.2.1.46 | 2737 or 3441 | -
dTDP-4-dehydro-6-deoxy-D-glucose 3,5-epimerase | dTDP-4-oxo-6-deoxy-D-glucose ⇌ dTDP-4-oxo-L-rhamnose | cytosol | 5.1.3.13 | 3443 | -
dTDP-6-deoxy-L-mannose:NADP+ 4-oxidoreductase | NADP + dTDP-rhamnose ⇌ NADPH + H+ + dTDP-4-oxo-L-rhamnose | cytosol | 1.1.1.133 | 3442 | -
1D-myo-Inositol 3-phosphate phosphohydrolase | H2O + Inositol 3-phosphate → Phosphate + L-Inositol | cytosol | 3.1.3.25 | 2709 | -
ATP:D-glucose 6-phosphotransferase | ATP + D-Glucose → ADP + H+ + D-glucose-6-phosphate | cytosol | 2.7.1.1, 2.7.1.2 | 2321 | -

Genes: 3443, 2737, 3441, 3444, 2709, 2321, 3442